Butirosin and neomycin biosynthesis in Clostridium botulinum (strain Alaska E43 / Type E3)
Subsystem of Path2Models BMID000000141657, a genome-scale metabolic model of Clostridium botulinum (strain Alaska E43 / Type E3). It holds 1 reaction and 2 genes.
The model assigns no subsystems; reactions are grouped by the KEGG pathway of their KEGG reaction, so a group may be only a fragment of its pathway. Arrows are two-way because the pipeline did not curate directions.

1. ATP:D-glucose 6-phosphotransferase (MNXR2720_i), EC 2.7.1.1, 2.7.1.2
   H(+) + beta-D-glucose 6-phosphate(2-) + ADP <-> ATP + D-glucopyranose  (intracellular)
   Genes: CLH_1551 or CLH_3146